One subsystem of Path2Models BMID000000142236, a genome-scale metabolic model of Listeria monocytogenes serotype 7 str. SLCC2482: 6 reactions and 9 genes.
The model assigns no subsystems; reactions are grouped by the KEGG pathway of their KEGG reaction, so a group may be only a fragment of its pathway. Arrows are two-way because the pipeline did not curate directions.

- D-xylulose 5-phosphate(2-) ⇌ D-ribulose 5-phosphate(2-) in the intracellular. D-Ribulose-5-phosphate 3-epimerase (EC 5.1.3.1), encoded by LMOSLCC2482_0495 or LMOSLCC2482_0501 or LMOSLCC2482_1880 or LMOSLCC2482_2678 or LMOSLCC2482_2680. KEGG R01529.
- H(+) + NADH(2-) + D-ribulose 5-phosphate(2-) ⇌ D-ribitol 5-phosphate(2-) + NAD(+) in the intracellular. D-Ribitol-5-phosphate:NAD+ 2-oxidoreductase (EC 1.1.1.137), encoded by LMOSLCC2482_1131. KEGG R01524.
- H(+) + D-ribulose 5-phosphate(2-) + NADPH ⇌ D-ribitol 5-phosphate(2-) + NADP(+) in the intracellular. D-Ribitol-5-phosphate:NADP+ 2-oxidoreductase (EC 1.1.1.137), encoded by LMOSLCC2482_1131. KEGG R01525.
- H(+) + diphosphate(3-) + UDP-D-glucose(2-) ⇌ H(+) + UTP (3-) + alpha-D-glucose 1-phosphate(2-) in the intracellular. UTP:alpha-D-glucose-1-phosphate uridylyltransferase (EC 2.7.7.9), encoded by LMOSLCC2482_1121. KEGG R00289.
- ATP + L-Xylulose ⇌ ADP + L-Xylulose 1-phosphate in the intracellular. ATP:L-xylulose 1-phosphotransferase (EC 2.7.1.5), encoded by LMOSLCC2482_2866. KEGG R01902.
- H(+) + glycolaldehyde + glycerone phosphate ⇌ L-Xylulose 1-phosphate in the intracellular. L-xylulose 1-phosphate glycolaldehyde-lyase (glycerone-phosphate-forming) (EC 4.1.2.19), encoded by LMOSLCC2482_2864. KEGG R01785.

Genes: LMOSLCC2482_0495, LMOSLCC2482_0501, LMOSLCC2482_1880, LMOSLCC2482_2678, LMOSLCC2482_2680, LMOSLCC2482_1131, LMOSLCC2482_1121, LMOSLCC2482_2866, LMOSLCC2482_2864

Subsystem: Pentose and glucuronate interconversions